One subsystem of 520.1019 (emmamglass/ProbioticsAndWomensHealth), a genome-scale metabolic model of Bordetella pertussis: 7 reactions and 6 genes.
The model file names no subsystems; reactions are grouped by the subsystem or pathway that their identifiers have in BiGG, VMH, KEGG or MetaCyc, so a group may be only a fragment of its pathway.
Identifiers like hje:HacjB3_12310 are KEGG genes, often of other species, which seem to stand in for this genome's matching genes.

1. Maleate cis-trans-isomerase, EC 5.2.1.1
   Maleate <=> Fumarate  (cytosol)
   Genes: hje:HacjB3_12310 or bpe:BP0579

2. 4-Hydroxybutanoate:NAD+ oxidoreductase, EC 1.1.1.61, 1.2.1.16
   NADH + H+ + 4-Oxobutanoate <=> 4-Hydroxybutanoate + NAD  (cytosol)
   Genes: bbr:BB4070

3. (S,S)-Butane-2,3-diol:NAD+ oxidoreductase, EC 1.1.1.76
   (S,S)-2,3-Butanediol + NAD <=> NADH + H+ + ACTN  (cytosol)
   Genes: bper:BN118_0922 or micg:GJV80_11085

4. Acetoin:NAD+ oxidoreductase, EC 1.1.1.-, 1.1.1.304, 1.1.1.5
   ACTN + NAD <=> DTYL + NADH + H+  (cytosol)
   Genes: bper:BN118_0922 or micg:GJV80_11085

5. (R)-Acetoin:NAD+ oxidoreductase, EC 1.1.1.303
   (-)-acetoin + NAD <=> NADH + H+ + DTYL  (cytosol)
   Genes: micg:GJV80_11085

6. (R,R)-Butane-2,3-diol:NAD+ oxidoreductase, EC 1.1.1.4
   BDOH + NAD <=> NADH + H+ + ACTN  (cytosol)
   Genes: micg:GJV80_11085

7. (R)-Malate:NAD+ oxidoreductase (decarboxylating), EC 1.1.1.83
   D-Malate + NAD <=> NADH + CO2 + Pyruvate  (cytosol)
   Genes: bpe:BP2291

Genes: hje:HacjB3_12310, bpe:BP0579, bbr:BB4070, bper:BN118_0922, micg:GJV80_11085, bpe:BP2291

Subsystem: Butanoate metabolism